AGORA2 Escherichia coli KTE66: Terpenoid backbone biosynthesis
Organism: Escherichia coli KTE66
20 reactions and 16 genes.

reaction | equation | compartment | EC | gene rule | PMID
DXPS: 1-deoxy-D-xylulose 5-phosphate synthase | Glyceraldehyde 3-phosphate + H+ + Pyruvate → CO2 + 1-deoxy-D-xylulose 5-phosphate | cytosol | 4.1.3.37 | 1182673.3.799.peg | -
DXPRIr: 1-deoxy-D-xylulose reductoisomerase, reversible | 1-deoxy-D-xylulose 5-phosphate + H+ + NADPH ⇌ 2-C-methyl-D-erythritol 4-phosphate + NADP+ | cytosol | 1.1.1.267 | A1U5_RS21050 or WP_000811923.1 | -
MEPCT: 2-C-methyl-D-erythritol 4-phosphate cytidylyltransferase | 2-C-methyl-D-erythritol 4-phosphate + CTP + H+ → 4-(cytidine 5-diphospho)-2-C-methyl-D-erythritol + Diphosphate | cytosol | 2.7.7.60 | A1U5_RS07765 or WP_000246131.1 | -
CDPMEK: 4-(cytidine 5-diphospho)-2-C-methyl-D-erythritol kinase | 4-(cytidine 5-diphospho)-2-C-methyl-D-erythritol + ATP → 2-phospho-4-(cytidine 5-diphospho)-2-C-methyl-D-erythritol + ADP + H+ | cytosol | 2.7.1.148 | A1U5_RS16000 | -
MECDPS: 2-C-methyl-D-erythritol 2,4-cyclodiphosphate synthase | 2-phospho-4-(cytidine 5-diphospho)-2-C-methyl-D-erythritol → 2-C-methyl-D-erythritol 2,4-cyclodiphosphate + CMP | cytosol | 4.6.1.12 | WP_001219242.1 or A1U5_RS07770 | -
MECDPDH2: 2C-methyl-D-erythritol 2,4 cyclodiphosphate dehydratase | 2-C-methyl-D-erythritol 2,4-cyclodiphosphate + NADH → 1-hydroxy-2-methyl-2-(E)-butenyl 4-diphosphate + H2O + NAD+ | cytosol | 1.17.7.1 | A1U5_RS09015 | -
DMPPS: 1-hydroxy-2-methyl-2-(E)-butenyl 4-diphosphate reductase (dmpp) | 1-hydroxy-2-methyl-2-(E)-butenyl 4-diphosphate + H+ + NADH → Dimethylallyl diphosphate + H2O + NAD+ | cytosol | 1.17.1.2 | WP_001166402.1 or A1U5_RS21755 | -
DMADPMAT: Dimethylallyl-diphosphate:aspulvinone-E dimethylallyltransferase | Aspulvinone E + 2 Dimethylallyl diphosphate ⇌ Aspulvinone H + 2 Diphosphate | cytosol | - | A1U5_RS00530 | -
DMPPS2r: 4-hydroxy-3-methylbut-2-enyl diphosphate reductase (NADP), reversible | 1-hydroxy-2-methyl-2-(E)-butenyl 4-diphosphate + H+ + NADPH ⇌ Dimethylallyl diphosphate + H2O + NADP+ | cytosol | 1.17.1.2 | A1U5_RS21755 or WP_001166402.1 | -
LCNGDMAT: dimethylallyl-diphosphate:leachianone-G 2-dimethylallyltransferase | Dimethylallyl diphosphate + Leachianone G ⇌ Diphosphate + Sophoraflavanone G | cytosol | - | A1U5_RS22900 | -
NGNDMAT: dimethylallyl-diphosphate:naringenin 8-dimethylallyltransferase | Dimethylallyl diphosphate + Naringenin ⇌ Flavaprenin + Diphosphate | cytosol | - | A1U5_RS01120 | -
IPDPS: 1-hydroxy-2-methyl-2-(E)-butenyl 4-diphosphate reductase (ipdp) | 1-hydroxy-2-methyl-2-(E)-butenyl 4-diphosphate + H+ + NADH → H2O + Isopentenyl diphosphate + NAD+ | cytosol | 1.17.1.2 | WP_001166402.1 or A1U5_RS21755 | -
GGTT: geranylgeranyltranstransferase | 2-trans,6-trans,10-trans-geranylgeranyl diphosphate(3-) + Isopentenyl diphosphate → all-trans-Pentaprenyl diphosphate + Diphosphate | cytosol | 2.5.1.81 | A1U5_RS04795 | -
PPTT: trans-pentaprenyltranstransferase | Isopentenyl diphosphate + all-trans-Pentaprenyl diphosphate → all-trans-Hexaprenyl diphosphate + Diphosphate | cytosol | 2.5.1.90 | A1U5_RS04795 | -
HEXTT: trans-hexaprenyltranstransferase | all-trans-Hexaprenyl diphosphate + Isopentenyl diphosphate → all-trans-Heptaprenyl diphosphate + Diphosphate | cytosol | 2.5.1.30 | A1U5_RS04795 | -
HETT: all-trans-Heptaprenyltransferase | all-trans-Heptaprenyl diphosphate + Isopentenyl diphosphate → all-trans-Octaprenyl diphosphate + Diphosphate | cytosol | 2.5.1.90 | A1U5_RS04795 | -
PREN: prenyl transferase | Farnesyl diphosphate + 4 Isopentenyl diphosphate → all-trans-Heptaprenyl diphosphate + 4 Diphosphate | cytosol | 2.5.1.30 | - | -
IPDPS2: isopentenyl-diphosphateNAD(P)+ oxidoreductase | 1-hydroxy-2-methyl-2-(E)-butenyl 4-diphosphate + H+ + NADPH → H2O + Isopentenyl diphosphate + NADP+ | cytosol | 1.17.1.2 | A1U5_RS21755 or WP_001166402.1 | -
PCYSOR: S-prenyl-L-cysteine:oxygen oxidoreductase | H2O + O2 + Prenyl-L-cysteine → L-cysteine + Hydrogen peroxide + Prenal | cytosol | - | WP_001295196.1 | -
SDPNPT: solanesyl-diphosphate:4-hydroxybenzoate nonaprenyltransferase | 4-hydroxybenzoate + all-trans-Nonaprenyl diphosphate; solanesyl diphosphate ⇌ Nonaprenyl-4-hydroxybenzoate + Diphosphate | cytosol | - | A1U5_RS00530 | -